Pathway: Biosynthesis of cofactors - Citrobacter braakii (part 2 of 2)
KEGG pathway cbra01240
Organism: Citrobacter braakii (Prokaryotes > Bacteria > Enterobacteria > Citrobacter)
Projected from a reference pathway through KEGG orthologs, so not all of it need apply to this organism.

[Pyridoxal phosphate biosynthesis, erythrose-4P => pyridoxal-P (module M00124, complete in this genome)]
3) 2-Oxo-3-hydroxy-4-phosphobutanoate <=> O-Phospho-4-hydroxy-L-threonine. O-Phospho-4-hydroxy-L-threonine + 2-Oxoglutarate <=> 2-Oxo-3-hydroxy-4-phosphobutanoate + L-Glutamate (R05085, EC 2.6.1.52). Catalysed by phosphoserine aminotransferase: A6J81_08230.
4) O-Phospho-4-hydroxy-L-threonine => 2-Amino-3-oxo-4-phosphonooxybutyrate. O-Phospho-4-hydroxy-L-threonine + NAD+ <=> 2-Amino-3-oxo-4-phosphonooxybutyrate + NADH + H+ (R05681, EC 1.1.1.262). Catalysed by 4-hydroxythreonine-4-phosphate dehydrogenase: pdxA (A6J81_13135).
5) 2-Amino-3-oxo-4-phosphonooxybutyrate => 3-Amino-2-oxopropyl phosphate. 2-Amino-3-oxo-4-phosphonooxybutyrate <=> 3-Amino-2-oxopropyl phosphate + CO2 (R07406, EC 1.1.1.262). Catalysed by 4-hydroxythreonine-4-phosphate dehydrogenase: pdxA.
6) 3-Amino-2-oxopropyl phosphate => Pyridoxine phosphate. 3-Amino-2-oxopropyl phosphate + 1-Deoxy-D-xylulose 5-phosphate <=> Pyridoxine phosphate + Orthophosphate + 2 H2O (R05838, EC 2.6.99.2). Catalysed by pyridoxine 5-phosphate synthase: A6J81_23525.
7) Pyridoxine phosphate => Pyridoxal phosphate. Pyridoxine phosphate + Oxygen <=> Hydrogen peroxide + Pyridoxal phosphate (R00278, EC 1.4.3.5). Catalysed by pyridoxamine 5'-phosphate oxidase: pdxH (A6J81_03585).

[De novo pyrimidine biosynthesis, glutamine (+ PRPP) => UMP (module M00051, complete in this genome)]
1) L-Glutamine => Carbamoyl phosphate. 2 ATP + L-Glutamine + HCO3- + H2O <=> 2 ADP + Orthophosphate + L-Glutamate + Carbamoyl phosphate (R00575, EC 6.3.5.5). Catalysed by carbamoyl-phosphate synthase large subunit: carB (A6J81_13235); carbamoyl-phosphate synthase small subunit: A6J81_13240.
2) Carbamoyl phosphate => N-Carbamoyl-L-aspartate. Carbamoyl phosphate + L-Aspartate <=> Orthophosphate + N-Carbamoyl-L-aspartate (R01397, EC 2.1.3.2). Catalysed by aspartate carbamoyltransferase catalytic subunit: A6J81_14100; aspartate carbamoyltransferase regulatory subunit: A6J81_14105.
3) N-Carbamoyl-L-aspartate => (S)-Dihydroorotate. (S)-Dihydroorotate + H2O <=> N-Carbamoyl-L-aspartate (R01993, EC 3.5.2.3). Catalysed by dihydroorotase: A6J81_07330, A6J81_14250.
4) (S)-Dihydroorotate => Orotate. (S)-Dihydroorotate + Quinone <=> Orotate + Hydroquinone (R01868, EC 1.3.5.2). Catalysed by dihydroorotate dehydrogenase: A6J81_08070, A6J81_13935.
5) Orotate + 5-Phospho-alpha-D-ribose 1-diphosphate => Orotidine 5'-phosphate. Orotidine 5'-phosphate + Diphosphate <=> Orotate + 5-Phospho-alpha-D-ribose 1-diphosphate (R01870, EC 2.4.2.10). Catalysed by orotate phosphoribosyltransferase: A6J81_17740.
6) Orotidine 5'-phosphate => UMP. Orotidine 5'-phosphate <=> UMP + CO2 (R00965, EC 4.1.1.23). Catalysed by orotidine-5'-phosphate decarboxylase: A6J81_05270.

[Pyrimidine ribonucleotide biosynthesis, UMP => UDP/UTP,CDP/CTP (module M00052, complete in this genome)]
1) UMP <=> UDP. ATP + UMP <=> ADP + UDP (R00158, EC 2.7.4.22). Catalysed by uridylate kinase: A6J81_12495.
2) UDP <=> UTP. ATP + UDP <=> ADP + UTP (R00156, EC 2.7.4.6). Catalysed by nucleoside-diphosphate kinase: A6J81_23765.
3) UTP => CTP. ATP + UTP + Ammonia <=> ADP + Orthophosphate + CTP (R00571, EC 6.3.4.2). Catalysed by CTP synthase: pyrG (A6J81_22165). Alternatively: ATP + UTP + L-Glutamine + H2O <=> ADP + Orthophosphate + CTP + L-Glutamate (R00573, EC 6.3.4.2). Catalysed by CTP synthase: pyrG.
4) CTP <=> CDP. ATP + CDP <=> ADP + CTP (R00570, EC 2.7.4.6). Catalysed by nucleoside-diphosphate kinase: A6J81_23765.

[NAD biosynthesis, aspartate => quinolinate => NAD (module M00115, complete in this genome)]
1) L-Aspartate => Iminoaspartate. L-Aspartate + Oxygen <=> Iminoaspartate + Hydrogen peroxide (R00481, EC 1.4.3.16). Catalysed by L-aspartate oxidase: A6J81_23470.
2) Iminoaspartate => Quinolinate. Quinolinate + 2 H2O + Orthophosphate <=> Iminoaspartate + Glycerone phosphate (R04292, EC 2.5.1.72). Catalysed by quinolinate synthase: A6J81_09250.
3) Quinolinate => Nicotinate D-ribonucleotide. Nicotinate D-ribonucleotide + Diphosphate + CO2 <=> Quinolinate + 5-Phospho-alpha-D-ribose 1-diphosphate (R03348, EC 2.4.2.19). Catalysed by nicotinate-nucleotide pyrophosphorylase (carboxylating): A6J81_12845.
4) Nicotinate D-ribonucleotide => Deamino-NAD+. ATP + Nicotinate D-ribonucleotide <=> Diphosphate + Deamino-NAD+ (R03005, EC 2.7.7.18). Catalysed by nicotinate-nucleotide adenylyltransferase: A6J81_09875.
5) Deamino-NAD+ => NAD+. ATP + Deamino-NAD+ + Ammonia <=> AMP + Diphosphate + NAD+ (R00189, EC 6.3.1.5). Catalysed by NAD+ synthase: nadE (A6J81_02710).

[Pantothenate biosynthesis, valine/L-aspartate => pantothenate (module M00119, complete in this genome)]
1) L-Valine <=> 3-Methyl-2-oxobutanoic acid. L-Valine + 2-Oxoglutarate <=> 3-Methyl-2-oxobutanoic acid + L-Glutamate (R01214, EC 2.6.1.42). Catalysed by branched-chain amino acid aminotransferase: A6J81_16960.
2) 3-Methyl-2-oxobutanoic acid => 2-Dehydropantoate. 5,10-Methylenetetrahydrofolate + 3-Methyl-2-oxobutanoic acid + H2O <=> Tetrahydrofolate + 2-Dehydropantoate (R01226, EC 2.1.2.11). Catalysed by 3-methyl-2-oxobutanoate hydroxymethyltransferase: panB (A6J81_12705).
3) 2-Dehydropantoate => (R)-Pantoate. (R)-Pantoate + NADP+ <=> 2-Dehydropantoate + NADPH + H+ (R02472, EC 1.1.1.169). Catalysed by 2-dehydropantoate 2-reductase: A6J81_11090.
4) New starting compound: L-Aspartate => beta-Alanine. L-Aspartate <=> beta-Alanine + CO2 (R00489, EC 4.1.1.11). Catalysed by aspartate 1-decarboxylase: panD (A6J81_12715).
5) (R)-Pantoate + beta-Alanine => Pantothenate. ATP + (R)-Pantoate + beta-Alanine <=> AMP + Diphosphate + Pantothenate (R02473, EC 6.3.2.1). Catalysed by pantoate--beta-alanine ligase: A6J81_12710.

[Coenzyme A biosynthesis, pantothenate => CoA (module M00120, complete in this genome)]
1) Pantothenate => D-4'-Phosphopantothenate. ATP + Pantothenate <=> ADP + D-4'-Phosphopantothenate (R03018, EC 2.7.1.33). Catalysed by type I pantothenate kinase: A6J81_15830.
2) D-4'-Phosphopantothenate => (R)-4'-Phosphopantothenoyl-L-cysteine. CTP + D-4'-Phosphopantothenate + L-Cysteine <=> CMP + Diphosphate + (R)-4'-Phosphopantothenoyl-L-cysteine (R04231, EC 6.3.2.5). Catalysed by phosphopantothenoylcysteine decarboxylase / phosphopantothenate---cysteine ligase: coaBC (A6J81_17760).
3) (R)-4'-Phosphopantothenoyl-L-cysteine => Pantetheine 4'-phosphate. (R)-4'-Phosphopantothenoyl-L-cysteine <=> Pantetheine 4'-phosphate + CO2 (R03269, EC 4.1.1.36). Catalysed by phosphopantothenoylcysteine decarboxylase / phosphopantothenate---cysteine ligase: coaBC.
4) Pantetheine 4'-phosphate => Dephospho-CoA. ATP + Pantetheine 4'-phosphate <=> Diphosphate + Dephospho-CoA (R03035, EC 2.7.7.3). Catalysed by pantetheine-phosphate adenylyltransferase: A6J81_17785.
5) Dephospho-CoA => CoA. ATP + Dephospho-CoA <=> ADP + CoA (R00130, EC 2.7.1.24). Catalysed by dephospho-CoA kinase: A6J81_12870.

[Biotin biosynthesis, pimeloyl-ACP/CoA => biotin (module M00123, complete in this genome)]
1) Pimeloyl-[acyl-carrier protein] => 8-Amino-7-oxononanoate. Pimeloyl-[acyl-carrier protein] + L-Alanine <=> 8-Amino-7-oxononanoate + Acyl-carrier protein + CO2 (R10124, EC 2.3.1.47). Catalysed by 8-amino-7-oxononanoate synthase: bioF (A6J81_09115).
2) New starting compound: Pimeloyl-CoA => 8-Amino-7-oxononanoate. Pimeloyl-CoA + L-Alanine <=> 8-Amino-7-oxononanoate + CoA + CO2 (R03210, EC 2.3.1.47). Catalysed by 8-amino-7-oxononanoate synthase: bioF.
3) 8-Amino-7-oxononanoate => 7,8-Diaminononanoate. S-Adenosyl-L-methionine + 8-Amino-7-oxononanoate <=> S-Adenosyl-4-methylthio-2-oxobutanoate + 7,8-Diaminononanoate (R03231, EC 2.6.1.62). Catalysed by adenosylmethionine---8-amino-7-oxononanoate aminotransferase: A6J81_09125.
4) 7,8-Diaminononanoate => Dethiobiotin. ATP + 7,8-Diaminononanoate + CO2 <=> ADP + Orthophosphate + Dethiobiotin (R03182, EC 6.3.3.3). Catalysed by dethiobiotin synthetase: A6J81_03885, A6J81_09105.
5) Dethiobiotin => Biotin. Dethiobiotin + Sulfur donor + 2 S-Adenosyl-L-methionine + 2 e- + 2 H+ <=> Biotin + 2 L-Methionine + 2 5'-Deoxyadenosine (R01078, EC 2.8.1.6). Catalysed by biotin synthase: A6J81_09120.

[Molybdenum cofactor biosynthesis, GTP => molybdenum cofactor (module M00880, complete in this genome)]
1) GTP => (8S)-3',8-Cyclo-7,8-dihydroguanosine 5'-triphosphate. GTP + S-Adenosyl-L-methionine + Reduced acceptor <=> (8S)-3',8-Cyclo-7,8-dihydroguanosine 5'-triphosphate + 5'-Deoxyadenosine + L-Methionine + Acceptor (R09394, EC 4.1.99.22). Catalysed by GTP 3',8-cyclase: A6J81_09080.
2) (8S)-3',8-Cyclo-7,8-dihydroguanosine 5'-triphosphate => Precursor Z. (8S)-3',8-Cyclo-7,8-dihydroguanosine 5'-triphosphate + H2O <=> Precursor Z + Diphosphate (R11372, EC 4.6.1.17). Catalysed by cyclic pyranopterin monophosphate synthase: moaC (A6J81_09070).
3) Precursor Z => Molybdopterin. Precursor Z + 2 Thiocarboxy-[sulfur-carrier protein] <=> Molybdopterin + 2 Sulfur-carrier protein (R09395, EC 2.8.1.12). Catalysed by molybdopterin synthase catalytic subunit: A6J81_09060.
4) Molybdopterin => Adenylated molybdopterin. ATP + Molybdopterin <=> Diphosphate + Adenylated molybdopterin (R09726, EC 2.7.7.75). Catalysed by molybdopterin adenylyltransferase: moaB (A6J81_09075); molybdopterin adenylyltransferase: A6J81_13405.
5) Adenylated molybdopterin => Molybdoenzyme molybdenum cofactor. Adenylated molybdopterin + Molybdate <=> Molybdoenzyme molybdenum cofactor + AMP + H2O (R09735, EC 2.10.1.1). Catalysed by molybdopterin molybdotransferase: A6J81_08845.

[Adenine ribonucleotide biosynthesis, IMP => ADP,ATP (module M00049, complete in this genome)]
1) IMP => N6-(1,2-Dicarboxyethyl)-AMP. GTP + IMP + L-Aspartate <=> GDP + Orthophosphate + N6-(1,2-Dicarboxyethyl)-AMP (R01135, EC 6.3.4.4). Catalysed by adenylosuccinate synthase: purA (A6J81_14620).
2) N6-(1,2-Dicarboxyethyl)-AMP => AMP. N6-(1,2-Dicarboxyethyl)-AMP <=> Fumarate + AMP (R01083, EC 4.3.2.2). Catalysed by adenylosuccinate lyase: A6J81_06540.
3) AMP => ADP. ATP + AMP <=> 2 ADP (R00127, EC 2.7.4.3). Catalysed by adenylate kinase: A6J81_10790.
4) ADP => ATP. ATP + NDP <=> ADP + Nucleoside triphosphate (R00331, EC 2.7.4.6). Catalysed by nucleoside-diphosphate kinase: A6J81_23765.

[Lipoic acid biosynthesis, plants and bacteria, octanoyl-ACP => dihydrolipoyl-E2/H (module M00881, complete in this genome)]
1) Octanoyl-[acp] => [Lipoyl-carrier protein E2]-N6-octanoyl-L-lysine. Octanoyl-[acp] + Lipoyl-carrier protein E2 <=> [Lipoyl-carrier protein E2]-N6-octanoyl-L-lysine + Acyl-carrier protein (R12427, EC 2.3.1.181). Catalysed by lipoyl(octanoyl) transferase: A6J81_09925.
2) [Lipoyl-carrier protein E2]-N6-octanoyl-L-lysine => Enzyme N6-(dihydrolipoyl)lysine. [Lipoyl-carrier protein E2]-N6-octanoyl-L-lysine + [Fe-S] cluster scaffold protein carrying a [4Fe-4S]2+ cluster + 2 S-Adenosyl-L-methionine + 2 Reduced [2Fe-2S] ferredoxin + 8 H+ <=> Enzyme N6-(dihydrolipoyl)lysine + [Fe-S] cluster scaffold protein + 2 Hydrogen sulfide + 4 Fe2+ + 2 L-Methionine + 2 5'-Deoxyadenosine + 2 Oxidized [2Fe-2S] ferredoxin (R12423, EC 2.8.1.8). Catalysed by lipoyl synthase: lipA (A6J81_09930).
3) From the substrate of step 1: Octanoyl-[acp] => [Glycine cleavage system H]-N6-octanoyl-L-lysine. Octanoyl-[acp] + Glycine cleavage system H <=> [Glycine cleavage system H]-N6-octanoyl-L-lysine + Acyl-carrier protein (R12428, EC 2.3.1.181). Catalysed by lipoyl(octanoyl) transferase: A6J81_09925.
4) [Glycine cleavage system H]-N6-octanoyl-L-lysine => Dihydrolipoylprotein. [Glycine cleavage system H]-N6-octanoyl-L-lysine + [Fe-S] cluster scaffold protein carrying a [4Fe-4S]2+ cluster + 2 S-Adenosyl-L-methionine + 2 Reduced [2Fe-2S] ferredoxin + 8 H+ <=> Dihydrolipoylprotein + [Fe-S] cluster scaffold protein + 2 Hydrogen sulfide + 4 Fe2+ + 2 L-Methionine + 2 5'-Deoxyadenosine + 2 Oxidized [2Fe-2S] ferredoxin (R12424, EC 2.8.1.8). Catalysed by lipoyl synthase: lipA.

[Glutathione biosynthesis, glutamate => glutathione (module M00118, complete in this genome)]
1) L-Glutamate => gamma-L-Glutamyl-L-cysteine. ATP + L-Glutamate + L-Cysteine <=> ADP + Orthophosphate + gamma-L-Glutamyl-L-cysteine (R00894, EC 6.3.2.2). Catalysed by glutamate---cysteine ligase: gshA (A6J81_22790).
2) gamma-L-Glutamyl-L-cysteine => Glutathione. ATP + gamma-L-Glutamyl-L-cysteine + Glycine <=> ADP + Orthophosphate + Glutathione (R00497, EC 6.3.2.3). Catalysed by glutathione synthase: A6J81_21305.

[Cobalamin biosynthesis, anaerobic, uroporphyrinogen III => sirohydrochlorin => cobyrinate a,c-diamide (module M00924, partly present)]
1) Uroporphyrinogen III => Precorrin 2. Reaction R03194 (cobA, A6J81_16775), as in step 6 of module M00846.
2) Precorrin 2 => Sirohydrochlorin. Reaction R03947 (cobA), as in step 7 of module M00846.
3) Sirohydrochlorin => Cobalt-sirohydrochlorin. Sirohydrochlorin + Cobalt ion <=> Cobalt-sirohydrochlorin + 2 H+ (R05807, EC 4.99.1.3). Catalysed by sirohydrochlorin cobaltochelatase: A6J81_01190.
4) Cobalt-sirohydrochlorin => Cobalt-factor III. Cobalt-sirohydrochlorin + S-Adenosyl-L-methionine <=> Cobalt-factor III + S-Adenosyl-L-homocysteine (R05808, EC 2.1.1.151). Catalysed by precorrin-2/cobalt-factor-2 C20-methyltransferase: A6J81_01195.
5) Cobalt-factor III => Cobalt-precorrin 4. S-Adenosyl-L-methionine + Cobalt-factor III + Reduced acceptor <=> S-Adenosyl-L-homocysteine + Cobalt-precorrin 4 + Acceptor (R11580, EC 2.1.1.272). Catalysed by precorrin-3B C17-methyltransferase / cobalt-factor III methyltransferase: cobJ (A6J81_01180).
6) Cobalt-precorrin 4 => Cobalt-precorrin 5A. Cobalt-precorrin 4 + S-Adenosyl-L-methionine <=> Cobalt-precorrin 5A + S-Adenosyl-L-homocysteine (R05810, EC 2.1.1.271). Catalysed by precorrin-4/cobalt-precorrin-4 C11-methyltransferase: cbiF (A6J81_01170).
7) Cobalt-precorrin 5A => Cobalt-precorrin 5B. Cobalt-precorrin 5A + H2O <=> Cobalt-precorrin 5B + Acetaldehyde (R07772, EC 3.7.1.12). Catalysed by cobalt-precorrin 5A hydrolase: cbiG (A6J81_01175).
8) Cobalt-precorrin 5B => Cobalt-precorrin 6. Cobalt-precorrin 5B + S-Adenosyl-L-methionine <=> Cobalt-precorrin 6 + S-Adenosyl-L-homocysteine (R07773, EC 2.1.1.195). Catalysed by cobalt-precorrin-5B (C1)-methyltransferase: cbiD (A6J81_01155).
9) Cobalt-precorrin 6 => Cobalt-dihydro-precorrin 6. Cobalt-precorrin 6 + NADH + H+ <=> Cobalt-dihydro-precorrin 6 + NAD+ (R05812, EC 1.3.1.106). Catalysed by precorrin-6A/cobalt-precorrin-6A reductase: A6J81_01185.
10) Cobalt-dihydro-precorrin 6 => Cobalt-precorrin 7. Cobalt-dihydro-precorrin 6 + S-Adenosyl-L-methionine <=> Cobalt-precorrin 7 + S-Adenosyl-L-homocysteine + CO2 (R07774, EC 2.1.1.196). Catalysed by cobalt-precorrin-6B (C15)-methyltransferase: A6J81_01165.
11) Cobalt-precorrin 7 => Cobalt-precorrin 8. Cobalt-precorrin 7 + S-Adenosyl-L-methionine <=> Cobalt-precorrin 8 + S-Adenosyl-L-homocysteine (R07775, EC 2.1.1.289). Catalysed by cobalt-precorrin-7 (C5)-methyltransferase: A6J81_01160.
12) Cobalt-precorrin 8 <=> Cobyrinate (R05814, EC 5.4.99.60). Catalysed by precorrin-8X/cobalt-precorrin-8 methylmutase: A6J81_01150.
13) Cobyrinate => Cob(II)yrinate a,c diamide. Cobyrinate + 2 L-Glutamine + 2 ATP + 2 H2O <=> Cob(II)yrinate a,c diamide + 2 L-Glutamate + 2 ADP + 2 Orthophosphate (R05815, EC 6.3.5.11). Catalysed by cobyrinic acid a,c-diamide synthase: A6J81_01140.

[Cobalamin biosynthesis, aerobic, uroporphyrinogen III => precorrin 2 => cobyrinate a,c-diamide (module M00925, partly present)]
1) Uroporphyrinogen III => Precorrin 2. Reaction R03194 (cobA, A6J81_16775), as in step 6 of module M00846.
2) Precorrin 2 => Precorrin 3A. S-Adenosyl-L-methionine + Precorrin 2 <=> S-Adenosyl-L-homocysteine + Precorrin 3A + H+ (R03948, EC 2.1.1.130). Catalysed by precorrin-2/cobalt-factor-2 C20-methyltransferase: A6J81_01195.
3) Precorrin 3A => Precorrin 3B. Reaction R05217. No gene is listed for this step.
4) Precorrin 3B => Precorrin 4. S-Adenosyl-L-methionine + Precorrin 3B <=> S-Adenosyl-L-homocysteine + Precorrin 4 (R05180, EC 2.1.1.131). Catalysed by precorrin-3B C17-methyltransferase / cobalt-factor III methyltransferase: cobJ.
5) Precorrin 4 => Precorrin 5. S-Adenosyl-L-methionine + Precorrin 4 <=> S-Adenosyl-L-homocysteine + Precorrin 5 (R05181, EC 2.1.1.133). Catalysed by precorrin-4/cobalt-precorrin-4 C11-methyltransferase: cbiF.
6) Precorrin 5 => Precorrin 6X. Reaction R05219. No gene is listed for this step.
7) Precorrin 6X => Precorrin 6Y. Precorrin 6Y + NADP+ <=> Precorrin 6X + NADPH + H+ (R05150, EC 1.3.1.54). Catalysed by precorrin-6A/cobalt-precorrin-6A reductase: A6J81_01185.
8) Precorrin 6Y => Precorrin 8X. Reaction R05149. No gene is listed for this step.
9) Precorrin 8X <=> Hydrogenobyrinate (R05177, EC 5.4.99.61). Catalysed by precorrin-8X/cobalt-precorrin-8 methylmutase: A6J81_01150.
10) Hydrogenobyrinate => Hydrogenobyrinate a,c diamide. Hydrogenobyrinate + 2 L-Glutamine + 2 ATP + 2 H2O <=> Hydrogenobyrinate a,c diamide + 2 Orthophosphate + 2 L-Glutamate + 2 ADP (R05224, EC 6.3.5.9). Catalysed by cobyrinic acid a,c-diamide synthase: A6J81_01140.
11) Hydrogenobyrinate a,c diamide => Cob(II)yrinate a,c diamide. Reaction R05227. No gene is listed for this step.

[C1-unit interconversion, prokaryotes (module M00140, partly present)]
1) Tetrahydrofolate => 5,10-Methylenetetrahydrofolate. 5,10-Methylenetetrahydrofolate + Glycine + H2O <=> Tetrahydrofolate + L-Serine (R00945, EC 2.1.2.1). Catalysed by glycine hydroxymethyltransferase: A6J81_23605.
2) 5,10-Methylenetetrahydrofolate <=> 5,10-Methenyltetrahydrofolate. 5,10-Methylenetetrahydrofolate + NADP+ <=> 5,10-Methenyltetrahydrofolate + NADPH (R01220, EC 1.5.1.5). Catalysed by methylenetetrahydrofolate dehydrogenase (NADP+) / methenyltetrahydrofolate cyclohydrolase: A6J81_10480.
3) 5,10-Methenyltetrahydrofolate <=> 10-Formyltetrahydrofolate. 5,10-Methenyltetrahydrofolate + H2O <=> 10-Formyltetrahydrofolate + H+ (R01655, EC 3.5.4.9). Catalysed by methylenetetrahydrofolate dehydrogenase (NADP+) / methenyltetrahydrofolate cyclohydrolase: A6J81_10480.
4) 10-Formyltetrahydrofolate => Tetrahydrofolate. Reaction R00943. No gene is listed for this step.

[Further reactions]
* Coproporphyrin III => Fe-coproporphyrin III. Fe-coproporphyrin III + 2 H+ <=> Coproporphyrin III + Fe2+ (R11329, EC 4.99.1.9). Catalysed by protoporphyrin/coproporphyrin ferrochelatase: A6J81_10785.
* D-Fructose 6-phosphate => D-Mannose 6-phosphate. D-Mannose 6-phosphate <=> D-Fructose 6-phosphate (R00772, EC 5.3.1.8). Catalysed by mannose-6-phosphate isomerase: A6J81_03705.
* D-Glucose 1-phosphate => UDP-glucose. UTP + D-Glucose 1-phosphate <=> Diphosphate + UDP-glucose (R00289, EC 2.7.7.9). Catalysed by UTP--glucose-1-phosphate uridylyltransferase: A6J81_00860, galU (A6J81_05815).
* UDP-glucose => UDP-glucuronate. UDP-glucose + H2O + 2 NAD+ <=> UDP-glucuronate + 2 NADH + 2 H+ (R00286, EC 1.1.1.22). Catalysed by UDPglucose 6-dehydrogenase: A6J81_00915.
* Thiamin monophosphate => Thiamine. Thiamin monophosphate + H2O <=> Thiamine + Orthophosphate (R02135, EC 3.1.3.1). Catalysed by alkaline phosphatase: A6J81_11345.
* 8-Amino-7-(carboxyamino)nonanoate => Dethiobiotin. 8-Amino-7-(carboxyamino)nonanoate + ATP <=> Dethiobiotin + ADP + Orthophosphate (R12934, EC 6.3.3.3). Catalysed by dethiobiotin synthetase: A6J81_03885, A6J81_09105.
* Chorismate => 4-Amino-4-deoxychorismate. Chorismate + L-Glutamine <=> 4-Amino-4-deoxychorismate + L-Glutamate (R01716, EC 2.6.1.85). Catalysed by para-aminobenzoate synthetase component II: A6J81_19090; para-aminobenzoate synthetase component I: pabB (A6J81_06400).
* 4-Amino-4-deoxychorismate => 4-Aminobenzoate. 4-Amino-4-deoxychorismate <=> 4-Aminobenzoate + Pyruvate (R05553, EC 4.1.3.38). Catalysed by 4-amino-4-deoxychorismate lyase: A6J81_07075.
* Phylloquinone => Phylloquinol. Phylloquinone + NADH + H+ <=> Phylloquinol + NAD+ (R03816, EC 1.6.5.2). Catalysed by NAD(P)H dehydrogenase (quinone): A6J81_07585; NAD(P)H dehydrogenase (quinone): A6J81_14440.
* Heme => Heme O. Heme + H2O + trans,trans-Farnesyl diphosphate <=> Heme O + Diphosphate (R07411, EC 2.5.1.141). Catalysed by heme o synthase: A6J81_11070.
* GTP => 7,8-Dihydroneopterin 3'-triphosphate. GTP + H2O <=> 7,8-Dihydroneopterin 3'-triphosphate + Formate (R00424, EC 3.5.4.16). Catalysed by GTP cyclohydrolase IA: A6J81_00260.
* 7,8-Dihydroneopterin 3'-triphosphate => 6-Pyruvoyltetrahydropterin. 7,8-Dihydroneopterin 3'-triphosphate <=> 6-Pyruvoyltetrahydropterin + Triphosphate (R04286, EC 4.2.3.12). Catalysed by 6-pyruvoyltetrahydropterin/6-carboxytetrahydropterin synthase: queD (A6J81_22195).
* 4-Methyl-5-(2-phosphooxyethyl)thiazole + 4-Amino-5-hydroxymethyl-2-methylpyrimidine diphosphate => Thiamin monophosphate. 4-Amino-5-hydroxymethyl-2-methylpyrimidine diphosphate + 4-Methyl-5-(2-phosphooxyethyl)thiazole <=> Diphosphate + Thiamin monophosphate (R03223, EC 2.5.1.3). Catalysed by thiamine-phosphate pyrophosphorylase: A6J81_15720.
* Menaquinone => Menaquinol. Menaquinone + H+ + NADH <=> Menaquinol + NAD+ (R02964, EC 1.6.5.2). Catalysed by NAD(P)H dehydrogenase (quinone): A6J81_07585; NAD(P)H dehydrogenase (quinone): A6J81_14440.
* NAD+ => NADP+. ATP + NAD+ <=> ADP + NADP+ (R00104, EC 2.7.1.23). Catalysed by NAD+ kinase: A6J81_23290.
* 6-Hydroxymethyl-7,8-dihydropterin diphosphate => N-[(7,8-Dihydropterin-6-yl)methyl]-4-(beta-D-ribofuranosyl)aniline 5'-phosphate. 6-Hydroxymethyl-7,8-dihydropterin diphosphate + 4-(beta-D-Ribofuranosyl)aniline 5'-phosphate <=> N-[(7,8-Dihydropterin-6-yl)methyl]-4-(beta-D-ribofuranosyl)aniline 5'-phosphate + Diphosphate (R10339, EC 2.5.1.105). Catalysed by 7,8-dihydropterin-6-yl-methyl-4-(beta-D-ribofuranosyl)aminobenzene 5'-phosphate synthase: A6J81_10375.
* Dihydrofolate <=> Folate. Dihydrofolate + NAD+ <=> Folate + NADH + H+ (R02235, EC 1.5.1.3). Catalysed by dihydrofolate reductase: A6J81_13155.
* Folate => Tetrahydrofolate. Tetrahydrofolate + 2 NAD+ <=> Folate + 2 NADH + 2 H+ (R00937, EC 1.5.1.3). Catalysed by dihydrofolate reductase: A6J81_13155.
* Tetrahydrofolate <=> THF-L-glutamate. ATP + Tetrahydrofolate + L-Glutamate <=> ADP + Orthophosphate + THF-L-glutamate (R00942, EC 6.3.2.17). Catalysed by dihydrofolate synthase / folylpolyglutamate synthase: A6J81_24630.
* Folate => Tetrahydrofolate. Tetrahydrofolate + 2 NADP+ <=> Folate + 2 NADPH + 2 H+ (R00940, EC 1.5.1.3). Catalysed by dihydrofolate reductase: A6J81_13155.
* Dihydrofolate <=> Folate. Dihydrofolate + NADP+ <=> Folate + NADPH + H+ (R02236, EC 1.5.1.3). Catalysed by dihydrofolate reductase: A6J81_13155.
* 4-Amino-5-hydroxymethyl-2-methylpyrimidine => 4-Amino-2-methyl-5-(phosphooxymethyl)pyrimidine. ATP + 4-Amino-5-hydroxymethyl-2-methylpyrimidine <=> ADP + 4-Amino-2-methyl-5-(phosphooxymethyl)pyrimidine (R03471, EC 2.7.1.49). Catalysed by hydroxymethylpyrimidine/phosphomethylpyrimidine kinase: thiD.
* 5-(2-Hydroxyethyl)-4-methylthiazole => 4-Methyl-5-(2-phosphooxyethyl)thiazole. ATP + 5-(2-Hydroxyethyl)-4-methylthiazole <=> ADP + 4-Methyl-5-(2-phosphooxyethyl)thiazole (R04448, EC 2.7.1.50). Catalysed by hydroxyethylthiazole kinase: A6J81_00505.
* Enzyme N6-(dihydrolipoyl)lysine <=> Enzyme N6-(lipoyl)lysine. Enzyme N6-(dihydrolipoyl)lysine + NAD+ <=> Enzyme N6-(lipoyl)lysine + NADH + H+ (R07618, EC 1.8.1.4). Catalysed by dihydrolipoyl dehydrogenase: lpdA (A6J81_12800).
* Pyridoxal <=> Pyridoxal phosphate. ATP + Pyridoxal <=> ADP + Pyridoxal phosphate (R00174, EC 2.7.1.35). Catalysed by pyridoxine kinase: A6J81_03595, A6J81_13910, pdxK (A6J81_24225).
* L-Methionine => S-Adenosyl-L-methionine. Orthophosphate + Diphosphate + S-Adenosyl-L-methionine <=> ATP + L-Methionine + H2O (R00177, EC 2.5.1.6). Catalysed by S-adenosylmethionine synthetase: metK (A6J81_21330).
* Nicotinamide => Nicotinate. Nicotinamide + H2O <=> Nicotinate + Ammonia (R01268, EC 3.5.1.19). Catalysed by nicotinamidase/pyrazinamidase: A6J81_02560.
* Nicotinate => Nicotinate D-ribonucleotide. Nicotinate D-ribonucleotide + Diphosphate + ADP + Orthophosphate <=> Nicotinate + 5-Phospho-alpha-D-ribose 1-diphosphate + ATP + H2O + H+ (R01724, EC 6.3.4.21). Catalysed by nicotinate phosphoribosyltransferase: pncB (A6J81_08110).
* Cob(I)alamin => Cobamide coenzyme. ATP + Cob(I)alamin <=> Triphosphate + Cobamide coenzyme (R01492, EC 2.5.1.154, 2.5.1.17). Catalysed by cob(I)alamin adenosyltransferase: A6J81_20540; ethanolamine utilization cobalamin adenosyltransferase: A6J81_24065; cob(I)alamin adenosyltransferase: cobO.
* Pyridoxine <=> Pyridoxine phosphate. ATP + Pyridoxine <=> ADP + Pyridoxine phosphate (R01909, EC 2.7.1.35). Catalysed by pyridoxine kinase: A6J81_03595, A6J81_13910, pdxK.
* L-Cysteine => [Enzyme]-S-sulfanylcysteine. [Enzyme]-cysteine + L-Cysteine <=> [Enzyme]-S-sulfanylcysteine + L-Alanine (R07460, EC 2.8.1.7). Catalysed by cysteine desulfurase: A6J81_23705.
* Octanoic acid => [Lipoyl-carrier protein E2]-N6-octanoyl-L-lysine. ATP + Octanoic acid + Lipoyl-carrier protein E2 <=> [Lipoyl-carrier protein E2]-N6-octanoyl-L-lysine + AMP + Diphosphate (R12429, EC 6.3.1.20). Catalysed by lipoate---protein ligase: lplA (A6J81_13540).
* 7,8-Dihydrobiopterin => Tetrahydrobiopterin. Tetrahydrobiopterin + NADP+ <=> 7,8-Dihydrobiopterin + NADPH + H+ (R11765, EC 1.5.1.3). Catalysed by dihydrofolate reductase: A6J81_13155.
* THF-polyglutamate <=> THF-polyglutamate. ATP + THF-polyglutamate(n) + L-Glutamate <=> ADP + Orthophosphate + THF-polyglutamate(n+1) (R04241, EC 6.3.2.17). Catalysed by dihydrofolate synthase / folylpolyglutamate synthase: A6J81_24630.

[Other genes on the map]
* A6J81_20130: SCP2 domain-containing protein [K24843]

[Modules complete in this genome]
* Riboflavin biosynthesis, plants and bacteria, GTP => riboflavin/FMN/FAD (M00125)
* Tetrahydrofolate biosynthesis, GTP => THF (M00126)
* Thiamine biosynthesis, prokaryotes, AIR (+ DXP/tyrosine) => TMP/TPP (M00127)
* Adenine ribonucleotide biosynthesis, IMP => ADP,ATP (M00049)
* De novo pyrimidine biosynthesis, glutamine (+ PRPP) => UMP (M00051)
* Pyrimidine ribonucleotide biosynthesis, UMP => UDP/UTP,CDP/CTP (M00052)
* NAD biosynthesis, aspartate => quinolinate => NAD (M00115)
* Menaquinone biosynthesis, chorismate (+ polyprenyl-PP) => menaquinol (M00116)
* Ubiquinone biosynthesis, prokaryotes, chorismate (+ polyprenyl-PP) => ubiquinol (M00117)
* Glutathione biosynthesis, glutamate => glutathione (M00118)
* Pantothenate biosynthesis, valine/L-aspartate => pantothenate (M00119)
* Coenzyme A biosynthesis, pantothenate => CoA (M00120)
* Heme biosynthesis, plants and bacteria, glutamate => heme (M00121)
* Cobalamin biosynthesis, cobyrinate a,c-diamide => cobalamin (M00122)
* Biotin biosynthesis, pimeloyl-ACP/CoA => biotin (M00123)
* Pyridoxal phosphate biosynthesis, erythrose-4P => pyridoxal-P (M00124)
* Pimeloyl-ACP biosynthesis, BioC-BioH pathway, malonyl-ACP => pimeloyl-ACP (M00572)
* Siroheme biosynthesis, glutamyl-tRNA => siroheme (M00846)
* Lipoic acid biosynthesis, plants and bacteria, octanoyl-ACP => dihydrolipoyl-E2/H (M00881)
* Molybdenum cofactor biosynthesis, GTP => molybdenum cofactor (M00880)
* Ubiquinone biosynthesis, O2-independent, prokaryotes, chorismate (+ polyprenyl-PP) => ubiquinol (M00989)
